sco_target_model_sco_complete (kaist-sbml/gem): Anaplerotic Reactions
Organism: Streptomyces coelicolor A3(2)
8 reactions and 9 genes.

reaction | equation | compartment | EC | gene rule | PMID
Isocitrate lyase | Isocitrate → Glyoxylate + Succinate | cytoplasm | 4.1.3.1 | SCO0982 | -
malate synthase | Glyoxylate + H2O + Acetyl-CoA → H+ + L-Malate + CoA | cytoplasm | 2.3.3.9 | SCO6243 or SCO0983 | -
malic enzyme (NAD) | NAD+ + L-Malate → Pyruvate + CO2 + NADH | cytoplasm | 1.1.1.38, 1.1.1.39 | SCO5261 or SCO2951 | -
malic enzyme (NADP) | L-Malate + NADP+ → CO2 + NADPH + Pyruvate | cytoplasm | 1.1.1.40 | SCO5261 or SCO2951 | -
inorganic diphosphatase | H2O + Diphosphate → H+ + 2 Phosphate | cytoplasm | 3.6.1.1 | SCO3409 | -
inorganic diphosphatase (one proton translocation) | H2O [cytoplasm] + Diphosphate [cytoplasm] → 2 Phosphate [cytoplasm] + H+ [extracellular] | several | 3.6.1.1 | SCO3547 | -
phosphoenolpyruvate carboxykinase (GTP) | Oxaloacetate + GTP → GDP + Phosphoenolpyruvate + CO2 | cytoplasm | - | SCO4979 | -
phosphoenolpyruvate carboxylase | CO2 + Phosphoenolpyruvate + H2O → H+ + Phosphate + Oxaloacetate | cytoplasm | 4.1.1.31 | SCO3127 | -